AGORA2 Lactobacillus crispatus JV V01: Urea cycle
Organism: Lactobacillus crispatus JV V01
4 reactions and 8 genes.
Reactions are grouped by the subsystem they have in other AGORA2 strains.

1. L-Glutamate 5-Semialdehyde Dehydratase (Spontaneous) (G5SADs)
   L-Glutamate 5-semialdehyde -> 1-Pyrroline-5-carboxylate + H2O + H+  (cytoplasm)
   Rhea 28237; KEGG R03314; MetaNetX MNXR99897

2. L Citrulline N5 carbamoyldihydrolase (CITRH)
   L-citrulline + H2O + 2 H+ <-> CO2 + Ammonium + Ornithine  (cytoplasm)
   Genes: WP_005718943.1 or HMPREF0506_RS02900
   MetaNetX MNXR93673

3. ornithine carbamoyltransferase (OCBT), EC 2.1.3.3
   Carbamoyl phosphate + Ornithine <-> L-citrulline + H+ + phosphate  (cytoplasm)
   Genes: 491076.4.835_21.peg or 491076.4.836_21.peg
   MetaNetX MNXR51003

4. Ornithine Decarboxylase (ORNDC), EC 4.1.1.17
   H+ + Ornithine -> CO2 + Putrescine  (cytoplasm)
   Genes: WP_005722318.1 or HMPREF0506_RS07000 or WP_005718900.1 or HMPREF0506_RS02750
   Rhea 22967; KEGG R00670; MetaNetX MNXR102209